# Biosynthesis of cofactors - Pseudomonas sp. MT-1 (part 1 of 2)
KEGG pathway psmt01240
Organism: Pseudomonas sp. MT-1 (Prokaryotes > Bacteria > other Gammaproteobacteria > Pseudomonas)
Genes are placed on KEGG's reference pathway by orthology. The organism may not use every step.
Class: Pathway map

Heme biosynthesis, plants and bacteria, glutamate => heme (module M00121, complete in this genome)
(1) L-Glutamate => L-Glutamyl-tRNA(Glu). tRNA(Glu) + L-Glutamate + ATP <=> L-Glutamyl-tRNA(Glu) + Diphosphate + AMP (R05578, EC 6.1.1.17). Catalysed by glutamyl-tRNA synthetase: MT1_3099.
(2) L-Glutamyl-tRNA(Glu) => (S)-4-Amino-5-oxopentanoate. L-Glutamyl-tRNA(Glu) + NADPH + H+ <=> (S)-4-Amino-5-oxopentanoate + tRNA(Glu) + NADP+ (R04109, EC 1.2.1.70). Catalysed by glutamyl-tRNA reductase: MT1_1379.
(3) (S)-4-Amino-5-oxopentanoate => 5-Aminolevulinate. 5-Aminolevulinate <=> (S)-4-Amino-5-oxopentanoate (R02272, EC 5.4.3.8). Catalysed by glutamate-1-semialdehyde 2,1-aminomutase: MT1_0969, MT1_2981.
(4) 5-Aminolevulinate => Porphobilinogen. 2 5-Aminolevulinate <=> Porphobilinogen + 2 H2O (R00036, EC 4.2.1.24). Catalysed by porphobilinogen synthase: MT1_4246.
(5) Porphobilinogen => Hydroxymethylbilane. 4 Porphobilinogen + H2O <=> Hydroxymethylbilane + 4 Ammonia (R00084, EC 2.5.1.61). Catalysed by hydroxymethylbilane synthase: MT1_4261.
(6) Hydroxymethylbilane => Uroporphyrinogen III. Hydroxymethylbilane <=> Uroporphyrinogen III + H2O (R03165, EC 4.2.1.75). Catalysed by uroporphyrinogen-III synthase: MT1_4260.
(7) Uroporphyrinogen III => Coproporphyrinogen III. Uroporphyrinogen III <=> Coproporphyrinogen III + 4 CO2 (R03197, EC 4.1.1.37). Catalysed by uroporphyrinogen decarboxylase: MT1_4222.
(8) Coproporphyrinogen III => Protoporphyrinogen IX. Coproporphyrinogen III + Oxygen <=> Protoporphyrinogen IX + 2 CO2 + 2 H2O (R03220, EC 1.3.3.3). Catalysed by coproporphyrinogen III oxidase: MT1_0270. Alternatively: Coproporphyrinogen III + 2 S-Adenosyl-L-methionine <=> Protoporphyrinogen IX + 2 CO2 + 2 L-Methionine + 2 5'-Deoxyadenosine (R06895, EC 1.3.98.3). Catalysed by oxygen-independent coproporphyrinogen III oxidase: MT1_2452, MT1_2656.
(9) Protoporphyrinogen IX => Protoporphyrin. Protoporphyrinogen IX + 3 Acceptor <=> Protoporphyrin + 3 Reduced acceptor (R12605, EC 1.3.99.-). Catalysed by protoporphyrinogen IX oxidase: MT1_2633, MT1_4152.
(10) Protoporphyrin => Heme. Protoporphyrin + Fe2+ <=> Heme + 2 H+ (R00310, EC 4.98.1.1). Catalysed by protoporphyrin/coproporphyrin ferrochelatase: MT1_2359.

Cobalamin biosynthesis, cobyrinate a,c-diamide => cobalamin (module M00122, complete in this genome)
(1) Cob(II)yrinate a,c diamide => Adenosyl cobyrinate a,c diamide. 2 ATP + 2 Cob(II)yrinate a,c diamide + [Reduced NADPH---hemoprotein reductase] <=> 2 Triphosphate + 2 Adenosyl cobyrinate a,c diamide + [Oxidized NADPH---hemoprotein reductase] (R12184, EC 2.5.1.17). Catalysed by cob(I)alamin adenosyltransferase: MT1_1404; cob(I)alamin adenosyltransferase: MT1_1867.
(2) Adenosyl cobyrinate a,c diamide => Adenosyl cobyrinate hexaamide. Adenosyl cobyrinate a,c diamide + 4 L-Glutamine + 4 ATP + 4 H2O <=> Adenosyl cobyrinate hexaamide + 4 L-Glutamate + 4 Orthophosphate + 4 ADP (R05225, EC 6.3.5.10). Catalysed by adenosylcobyric acid synthase: MT1_1872.
(3) Adenosyl cobyrinate hexaamide => Adenosyl cobinamide. ATP + Adenosyl cobyrinate hexaamide + (R)-1-Aminopropan-2-ol <=> ADP + Orthophosphate + Adenosyl cobinamide (R07302, EC 6.3.1.10). Catalysed by cobalamin biosynthesis protein CobC: MT1_1871; adenosylcobinamide-phosphate synthase: MT1_1870.
(4) Adenosyl cobinamide => Adenosyl cobinamide phosphate. Adenosyl cobinamide + ATP <=> Adenosyl cobinamide phosphate + ADP (R05221, EC 2.7.1.156). Catalysed by adenosylcobinamide kinase / adenosylcobinamide-phosphate guanylyltransferase: MT1_1873. Alternatively: Adenosyl cobinamide + GTP <=> Adenosyl cobinamide phosphate + GDP (R06558, EC 2.7.1.156). Catalysed by adenosylcobinamide kinase / adenosylcobinamide-phosphate guanylyltransferase: MT1_1873.
* Alternative to steps 3-4: Adenosyl cobyrinate hexaamide => Adenosyl cobinamide phosphate. Adenosyl cobyrinate hexaamide + D-1-Aminopropan-2-ol O-phosphate + ATP <=> Adenosyl cobinamide phosphate + ADP + Orthophosphate (R06529, EC 6.3.1.10). Catalysed by cobalamin biosynthesis protein CobC: MT1_1871; adenosylcobinamide-phosphate synthase: MT1_1870.
(5) Adenosyl cobinamide phosphate => Adenosine-GDP-cobinamide. Adenosyl cobinamide phosphate + GTP <=> Adenosine-GDP-cobinamide + Diphosphate (R05222, EC 2.7.7.62). Catalysed by adenosylcobinamide kinase / adenosylcobinamide-phosphate guanylyltransferase: MT1_1873.
(6) New starting compound: Dimethylbenzimidazole => N1-(5-Phospho-alpha-D-ribosyl)-5,6-dimethylbenzimidazole. Nicotinate D-ribonucleotide + Dimethylbenzimidazole <=> Nicotinate + N1-(5-Phospho-alpha-D-ribosyl)-5,6-dimethylbenzimidazole + H+ (R04148, EC 2.4.2.21). Catalysed by nicotinate-nucleotide--dimethylbenzimidazole phosphoribosyltransferase: MT1_1874.
(7) N1-(5-Phospho-alpha-D-ribosyl)-5,6-dimethylbenzimidazole => alpha-Ribazole. N1-(5-Phospho-alpha-D-ribosyl)-5,6-dimethylbenzimidazole + H2O <=> alpha-Ribazole + Orthophosphate (R04594, EC 3.1.3.73). Catalysed by alpha-ribazole phosphatase: MT1_1875.
(8) Adenosine-GDP-cobinamide + alpha-Ribazole => Cobamide coenzyme. Cobamide coenzyme + GMP <=> Adenosine-GDP-cobinamide + alpha-Ribazole (R05223, EC 2.7.8.26). Catalysed by adenosylcobinamide-GDP ribazoletransferase: MT1_1876.

Pimeloyl-ACP biosynthesis, BioC-BioH pathway, malonyl-ACP => pimeloyl-ACP (module M00572, complete in this genome)
(1) Malonyl-[acyl-carrier protein] => Malonyl-[acp] methyl ester. S-Adenosyl-L-methionine + Malonyl-[acyl-carrier protein] <=> S-Adenosyl-L-homocysteine + Malonyl-[acp] methyl ester (R09543, EC 2.1.1.197). Catalysed by malonyl-CoA O-methyltransferase: MT1_0873.
(2) Malonyl-[acp] methyl ester => 3-Ketoglutaryl-[acp] methyl ester. Malonyl-[acp] methyl ester + Malonyl-[acyl-carrier protein] <=> 3-Ketoglutaryl-[acp] methyl ester + CO2 + Acyl-carrier protein (R10115, EC 2.3.1.179, 2.3.1.41). Catalysed by 3-oxoacyl-[acyl-carrier-protein] synthase I: MT1_2035, MT1_4216; 3-oxoacyl-[acyl-carrier-protein] synthase II: MT1_3232, MT1_4219.
(3) 3-Ketoglutaryl-[acp] methyl ester => 3-Hydroxyglutaryl-[acp] methyl ester. 3-Ketoglutaryl-[acp] methyl ester + NADPH + H+ <=> 3-Hydroxyglutaryl-[acp] methyl ester + NADP+ (R10116, EC 1.1.1.100). Catalysed by 3-oxoacyl-[acyl-carrier protein] reductase: MT1_1413, MT1_2309, MT1_3003, MT1_3234, MT1_4218.
(4) 3-Hydroxyglutaryl-[acp] methyl ester => Enoylglutaryl-[acp] methyl ester. 3-Hydroxyglutaryl-[acp] methyl ester <=> Enoylglutaryl-[acp] methyl ester + H2O (R10117, EC 4.2.1.59). Catalysed by 3-hydroxyacyl-[acyl-carrier-protein] dehydratase: MT1_3332.
(5) Enoylglutaryl-[acp] methyl ester => Glutaryl-[acp] methyl ester. Enoylglutaryl-[acp] methyl ester + NADPH + H+ <=> Glutaryl-[acp] methyl ester + NADP+ (R10118, EC 1.3.1.10). Catalysed by enoyl-[acyl-carrier protein] reductase I: MT1_2588.
(6) Glutaryl-[acp] methyl ester => 3-Ketopimeloyl-[acp] methyl ester. Glutaryl-[acp] methyl ester + Malonyl-[acyl-carrier protein] <=> 3-Ketopimeloyl-[acp] methyl ester + CO2 + Acyl-carrier protein (R10119, EC 2.3.1.179, 2.3.1.41). Catalysed by 3-oxoacyl-[acyl-carrier-protein] synthase I: MT1_2035, MT1_4216; 3-oxoacyl-[acyl-carrier-protein] synthase II: MT1_3232, MT1_4219.
(7) 3-Ketopimeloyl-[acp] methyl ester => 3-Hydroxypimeloyl-[acp] methyl ester. 3-Ketopimeloyl-[acp] methyl ester + NADPH + H+ <=> 3-Hydroxypimeloyl-[acp] methyl ester + NADP+ (R10120, EC 1.1.1.100). Catalysed by 3-oxoacyl-[acyl-carrier protein] reductase: MT1_1413, MT1_2309, MT1_3003, MT1_3234, MT1_4218.
(8) 3-Hydroxypimeloyl-[acp] methyl ester => Enoylpimeloyl-[acp] methyl ester. 3-Hydroxypimeloyl-[acp] methyl ester <=> Enoylpimeloyl-[acp] methyl ester + H2O (R10121, EC 4.2.1.59). Catalysed by 3-hydroxyacyl-[acyl-carrier-protein] dehydratase: MT1_3332.
(9) Enoylpimeloyl-[acp] methyl ester => Pimeloyl-[acyl-carrier protein] methyl ester. Enoylpimeloyl-[acp] methyl ester + NADPH + H+ <=> Pimeloyl-[acyl-carrier protein] methyl ester + NADP+ (R10122, EC 1.3.1.10). Catalysed by enoyl-[acyl-carrier protein] reductase I: MT1_2588.
(10) Pimeloyl-[acyl-carrier protein] methyl ester => Pimeloyl-[acyl-carrier protein]. Pimeloyl-[acyl-carrier protein] methyl ester + H2O <=> Pimeloyl-[acyl-carrier protein] + Methanol (R09725, EC 3.1.1.85). Catalysed by pimeloyl-[acyl-carrier protein] methyl ester esterase: MT1_0872.

Riboflavin biosynthesis, plants and bacteria, GTP => riboflavin/FMN/FAD (module M00125, complete in this genome)
(1) GTP => 2,5-Diamino-6-(5-phospho-D-ribosylamino)pyrimidin-4(3H)-one. GTP + 4 H2O <=> Formate + 2,5-Diamino-6-(5-phospho-D-ribosylamino)pyrimidin-4(3H)-one + 2 Orthophosphate (R00425, EC 3.5.4.25). Catalysed by GTP cyclohydrolase II: MT1_1061; 3,4-dihydroxy 2-butanone 4-phosphate synthase / GTP cyclohydrolase II: MT1_1055.
(2) 2,5-Diamino-6-(5-phospho-D-ribosylamino)pyrimidin-4(3H)-one => 5-Amino-6-(5'-phosphoribosylamino)uracil. 2,5-Diamino-6-(5-phospho-D-ribosylamino)pyrimidin-4(3H)-one + H2O <=> 5-Amino-6-(5'-phosphoribosylamino)uracil + Ammonia (R03459, EC 3.5.4.26). Catalysed by diaminohydroxyphosphoribosylaminopyrimidine deaminase / 5-amino-6-(5-phosphoribosylamino)uracil reductase: MT1_1051.
(3) 5-Amino-6-(5'-phosphoribosylamino)uracil => 5-Amino-6-(5'-phospho-D-ribitylamino)uracil. 5-Amino-6-(5'-phospho-D-ribitylamino)uracil + NADP+ <=> 5-Amino-6-(5'-phosphoribosylamino)uracil + NADPH + H+ (R03458, EC 1.1.1.193). Catalysed by diaminohydroxyphosphoribosylaminopyrimidine deaminase / 5-amino-6-(5-phosphoribosylamino)uracil reductase: MT1_1051.
(4) 5-Amino-6-(5'-phospho-D-ribitylamino)uracil => 5-Amino-6-(1-D-ribitylamino)uracil. 5-Amino-6-(5'-phospho-D-ribitylamino)uracil + H2O <=> 5-Amino-6-(1-D-ribitylamino)uracil + Orthophosphate (R07280, EC 3.1.3.104). Catalysed by FMN hydrolase / 5-amino-6-(5-phospho-D-ribitylamino)uracil phosphatase: MT1_4279.
(5) New starting compound: D-Ribulose 5-phosphate => L-3,4-Dihydroxybutan-2-one 4-phosphate. D-Ribulose 5-phosphate <=> L-3,4-Dihydroxybutan-2-one 4-phosphate + Formate (R07281, EC 4.1.99.12). Catalysed by 3,4-dihydroxy 2-butanone 4-phosphate synthase / GTP cyclohydrolase II: MT1_1055.
(6) 5-Amino-6-(1-D-ribitylamino)uracil + L-3,4-Dihydroxybutan-2-one 4-phosphate => 6,7-Dimethyl-8-(D-ribityl)lumazine. 5-Amino-6-(1-D-ribitylamino)uracil + L-3,4-Dihydroxybutan-2-one 4-phosphate <=> 6,7-Dimethyl-8-(D-ribityl)lumazine + 2 H2O + Orthophosphate (R04457, EC 2.5.1.78). Catalysed by 6,7-dimethyl-8-ribityllumazine synthase: MT1_1056.
(7) 6,7-Dimethyl-8-(D-ribityl)lumazine => Riboflavin. 2 6,7-Dimethyl-8-(D-ribityl)lumazine <=> Riboflavin + 5-Amino-6-(1-D-ribitylamino)uracil (R00066, EC 2.5.1.9). Catalysed by riboflavin synthase: MT1_1054.
(8) Riboflavin => FMN. ATP + Riboflavin <=> ADP + FMN (R00549, EC 2.7.1.26). Catalysed by riboflavin kinase / FMN adenylyltransferase: MT1_4003.
(9) FMN => FAD. ATP + FMN <=> Diphosphate + FAD (R00161, EC 2.7.7.2). Catalysed by riboflavin kinase / FMN adenylyltransferase: MT1_4003.

Ubiquinone biosynthesis, prokaryotes, chorismate (+ polyprenyl-PP) => ubiquinol (module M00117, complete in this genome)
(1) Chorismate <=> 4-Hydroxybenzoate. 4-Hydroxybenzoate + Pyruvate <=> Chorismate (R01302, EC 4.1.3.40). Catalysed by chorismate lyase: MT1_4409.
(2) 4-Hydroxybenzoate + all-trans-Polyprenyl diphosphate => 4-Hydroxy-3-polyprenylbenzoate. all-trans-Polyprenyl diphosphate + 4-Hydroxybenzoate <=> 4-Hydroxy-3-polyprenylbenzoate + Diphosphate (R05000, EC 2.5.1.39). Catalysed by 4-hydroxybenzoate polyprenyltransferase: MT1_4410.
(3) 4-Hydroxy-3-polyprenylbenzoate => 2-Polyprenylphenol. 2-Polyprenylphenol + CO2 <=> 4-Hydroxy-3-polyprenylbenzoate (R04985, EC 4.1.1.98). Catalysed by 4-hydroxy-3-polyprenylbenzoate decarboxylase: MT1_4241; flavin prenyltransferase: MT1_1085.
(4) 2-Polyprenylphenol => 2-Polyprenyl-6-hydroxyphenol. 2-Polyprenylphenol + NADPH + H+ + Oxygen <=> 2-Polyprenyl-6-hydroxyphenol + NADP+ + H2O (R08768, EC 1.14.13.240). Catalysed by 2-polyprenylphenol 6-hydroxylase: MT1_0641.
(5) 2-Polyprenyl-6-hydroxyphenol => 2-Polyprenyl-6-methoxyphenol. 2-Polyprenyl-6-hydroxyphenol + S-Adenosyl-L-methionine <=> 2-Polyprenyl-6-methoxyphenol + S-Adenosyl-L-homocysteine (R08769, EC 2.1.1.222). Catalysed by 2-polyprenyl-6-hydroxyphenyl methylase / 3-demethylubiquinone-9 3-methyltransferase: MT1_2746.
(6) 2-Polyprenyl-6-methoxyphenol => 2-Methoxy-6-all-trans-polyprenyl-1,4-benzoquinol. 2-Polyprenyl-6-methoxyphenol + Oxygen <=> 2-Methoxy-6-all-trans-polyprenyl-1,4-benzoquinol + H2O (R12658, EC 1.14.13.-). Catalysed by 2-octaprenyl-6-methoxyphenol hydroxylase: MT1_0640.
(7) 2-Methoxy-6-all-trans-polyprenyl-1,4-benzoquinol => 5-Methoxy-2-methyl-3-(all-trans-polyprenyl)benzene-1,4-diol. S-Adenosyl-L-methionine + 2-Methoxy-6-all-trans-polyprenyl-1,4-benzoquinol <=> S-Adenosyl-L-homocysteine + 5-Methoxy-2-methyl-3-(all-trans-polyprenyl)benzene-1,4-diol (R09737, EC 2.1.1.201). Catalysed by demethylmenaquinone methyltransferase / 2-methoxy-6-polyprenyl-1,4-benzoquinol methylase: MT1_0041.
(8) 5-Methoxy-2-methyl-3-(all-trans-polyprenyl)benzene-1,4-diol => 3-Demethylubiquinol. 5-Methoxy-2-methyl-3-(all-trans-polyprenyl)benzene-1,4-diol + Reduced acceptor + Oxygen <=> 3-Demethylubiquinol + Acceptor + H2O (R12067, EC 1.14.99.60). Catalysed by 3-demethoxyubiquinol 3-hydroxylase: MT1_4157.
(9) 3-Demethylubiquinol => Ubiquinol. S-Adenosyl-L-methionine + 3-Demethylubiquinol <=> S-Adenosyl-L-homocysteine + Ubiquinol (R12657, EC 2.1.1.64). Catalysed by 2-polyprenyl-6-hydroxyphenyl methylase / 3-demethylubiquinone-9 3-methyltransferase: MT1_2746.

Siroheme biosynthesis, glutamyl-tRNA => siroheme (module M00846, complete in this genome)
(1) L-Glutamyl-tRNA(Glu) => (S)-4-Amino-5-oxopentanoate. Reaction R04109 (MT1_1379), as in step 2 of module M00121.
(2) (S)-4-Amino-5-oxopentanoate => 5-Aminolevulinate. Reaction R02272 (MT1_0969, MT1_2981), as in step 3 of module M00121.
(3) 5-Aminolevulinate => Porphobilinogen. Reaction R00036 (MT1_4246), as in step 4 of module M00121.
(4) Porphobilinogen => Hydroxymethylbilane. Reaction R00084 (MT1_4261), as in step 5 of module M00121.
(5) Hydroxymethylbilane => Uroporphyrinogen III. Reaction R03165 (MT1_4260), as in step 6 of module M00121.
(6) Uroporphyrinogen III => Precorrin 2. 2 S-Adenosyl-L-methionine + Uroporphyrinogen III <=> 2 S-Adenosyl-L-homocysteine + Precorrin 2 (R03194, EC 2.1.1.107). Catalysed by uroporphyrin-III C-methyltransferase / precorrin-2 dehydrogenase / sirohydrochlorin ferrochelatase: MT1_2113; uroporphyrin-III C-methyltransferase: MT1_1965, MT1_3908; uroporphyrin-III C-methyltransferase: MT1_4259.
(7) Precorrin 2 => Sirohydrochlorin. Precorrin 2 + NAD+ <=> Sirohydrochlorin + NADH + H+ (R03947, EC 1.3.1.76). Catalysed by uroporphyrin-III C-methyltransferase / precorrin-2 dehydrogenase / sirohydrochlorin ferrochelatase: MT1_2113.
(8) Sirohydrochlorin => Siroheme. Siroheme + 2 H+ <=> Fe2+ + Sirohydrochlorin (R02864, EC 4.99.1.4). Catalysed by uroporphyrin-III C-methyltransferase / precorrin-2 dehydrogenase / sirohydrochlorin ferrochelatase: MT1_2113.

Ubiquinone biosynthesis, O2-independent, prokaryotes, chorismate (+ polyprenyl-PP) => ubiquinol (module M00989, complete in this genome)
(1) Chorismate <=> 4-Hydroxybenzoate. Reaction R01302 (MT1_4409), as in step 1 of module M00117.
(2) 4-Hydroxybenzoate + all-trans-Polyprenyl diphosphate => 4-Hydroxy-3-polyprenylbenzoate. Reaction R05000 (MT1_4410), as in step 2 of module M00117.
(3) 4-Hydroxy-3-polyprenylbenzoate => 2-Polyprenylphenol. Reaction R04985 (MT1_4241, MT1_1085), as in step 3 of module M00117.
(4) 2-Polyprenylphenol => 2-Polyprenyl-6-hydroxyphenol. 2-Polyprenylphenol + Prephenate + Acceptor <=> 2-Polyprenyl-6-hydroxyphenol + Phenylpyruvate + CO2 + Reduced acceptor (R13439, EC 1.97.1.15). Catalysed by 2-(all-trans-polyprenyl)phenol 6-hydroxylase (prephenate) UbiU: MT1_3887; 2-(all-trans-polyprenyl)phenol 6-hydroxylase (prephenate) UbiV: MT1_3886.
(5) 2-Polyprenyl-6-hydroxyphenol => 2-Polyprenyl-6-methoxyphenol. Reaction R08769 (MT1_2746), as in step 5 of module M00117.
(6) 2-Polyprenyl-6-methoxyphenol => 2-Methoxy-6-all-trans-polyprenyl-1,4-benzoquinol. 2-Polyprenyl-6-methoxyphenol + Prephenate + Acceptor <=> 2-Methoxy-6-all-trans-polyprenyl-1,4-benzoquinol + Phenylpyruvate + CO2 + Reduced acceptor (R13440, EC 1.97.1.15). Catalysed by 2-(all-trans-polyprenyl)phenol 6-hydroxylase (prephenate) UbiU: MT1_3887; 2-(all-trans-polyprenyl)phenol 6-hydroxylase (prephenate) UbiV: MT1_3886.
(7) 2-Methoxy-6-all-trans-polyprenyl-1,4-benzoquinol => 5-Methoxy-2-methyl-3-(all-trans-polyprenyl)benzene-1,4-diol. Reaction R09737 (MT1_0041), as in step 7 of module M00117.
(8) 5-Methoxy-2-methyl-3-(all-trans-polyprenyl)benzene-1,4-diol => 3-Demethylubiquinol. 5-Methoxy-2-methyl-3-(all-trans-polyprenyl)benzene-1,4-diol + Prephenate + Acceptor <=> 3-Demethylubiquinol + Phenylpyruvate + CO2 + Reduced acceptor (R13441, EC 1.97.1.15). Catalysed by 2-(all-trans-polyprenyl)phenol 6-hydroxylase (prephenate) UbiU: MT1_3887; 2-(all-trans-polyprenyl)phenol 6-hydroxylase (prephenate) UbiV: MT1_3886.
(9) 3-Demethylubiquinol => Ubiquinol. Reaction R12657 (MT1_2746), as in step 9 of module M00117.

Tetrahydrofolate biosynthesis, GTP => THF (module M00126, complete in this genome)
(1) GTP => Formamidopyrimidine nucleoside triphosphate. GTP + H2O <=> Formamidopyrimidine nucleoside triphosphate (R00428, EC 3.5.4.16). Catalysed by GTP cyclohydrolase IA: MT1_2363, MT1_2688.
(2) Formamidopyrimidine nucleoside triphosphate => 2,5-Diaminopyrimidine nucleoside triphosphate. Formamidopyrimidine nucleoside triphosphate + H2O <=> 2,5-Diaminopyrimidine nucleoside triphosphate + Formate (R05046, EC 3.5.4.16). Catalysed by GTP cyclohydrolase IA: MT1_2363, MT1_2688.
(3) 2,5-Diaminopyrimidine nucleoside triphosphate <=> 2,5-Diamino-6-(5'-triphosphoryl-3',4'-trihydroxy-2'-oxopentyl)-amino-4-oxopyrimidine (R05048, EC 3.5.4.16). Catalysed by GTP cyclohydrolase IA: MT1_2363, MT1_2688.
(4) 2,5-Diamino-6-(5'-triphosphoryl-3',4'-trihydroxy-2'-oxopentyl)-amino-4-oxopyrimidine => 7,8-Dihydroneopterin 3'-triphosphate. 7,8-Dihydroneopterin 3'-triphosphate + H2O <=> 2,5-Diamino-6-(5'-triphosphoryl-3',4'-trihydroxy-2'-oxopentyl)-amino-4-oxopyrimidine (R04639, EC 3.5.4.16). Catalysed by GTP cyclohydrolase IA: MT1_2363, MT1_2688.
(5) 7,8-Dihydroneopterin 3'-triphosphate => Dihydroneopterin phosphate. Reaction R04638. No gene is listed for this step.
(6) Dihydroneopterin phosphate => 7,8-Dihydroneopterin. Reaction R04621. No gene is listed for this step.
* Alternative to steps 5-6: 7,8-Dihydroneopterin 3'-triphosphate => 7,8-Dihydroneopterin. 7,8-Dihydroneopterin 3'-triphosphate + 3 H2O <=> 7,8-Dihydroneopterin + 3 Orthophosphate (R04620, EC 3.1.3.1). Catalysed by alkaline phosphatase D: MT1_1222.
(7) 7,8-Dihydroneopterin => 6-(Hydroxymethyl)-7,8-dihydropterin. 7,8-Dihydroneopterin <=> Glycolaldehyde + 6-(Hydroxymethyl)-7,8-dihydropterin (R03504, EC 4.1.2.25). Catalysed by 7,8-dihydroneopterin aldolase/epimerase/oxygenase: MT1_4192.
(8) 6-(Hydroxymethyl)-7,8-dihydropterin => 6-Hydroxymethyl-7,8-dihydropterin diphosphate. ATP + 6-(Hydroxymethyl)-7,8-dihydropterin <=> AMP + 6-Hydroxymethyl-7,8-dihydropterin diphosphate (R03503, EC 2.7.6.3). Catalysed by 2-amino-4-hydroxy-6-hydroxymethyldihydropteridine diphosphokinase: MT1_3674, MT1_4191.
(9) From the product of step 7: 6-(Hydroxymethyl)-7,8-dihydropterin => Dihydropteroate. 6-(Hydroxymethyl)-7,8-dihydropterin + 4-Aminobenzoate <=> Dihydropteroate + H2O (R03066, EC 2.5.1.15). Catalysed by dihydropteroate synthase: MT1_3696.
(10) From the product of step 8: 6-Hydroxymethyl-7,8-dihydropterin diphosphate => Dihydropteroate. 6-Hydroxymethyl-7,8-dihydropterin diphosphate + 4-Aminobenzoate <=> Diphosphate + Dihydropteroate (R03067, EC 2.5.1.15). Catalysed by dihydropteroate synthase: MT1_3696.
(11) Dihydropteroate => Dihydrofolate. ATP + Dihydropteroate + L-Glutamate <=> ADP + Orthophosphate + Dihydrofolate (R02237, EC 6.3.2.12, 6.3.2.17). Catalysed by dihydrofolate synthase / folylpolyglutamate synthase: MT1_1937.
(12) Dihydrofolate <=> Tetrahydrofolate. Tetrahydrofolate + NAD+ <=> Dihydrofolate + NADH + H+ (R00936, EC 1.5.1.3). Catalysed by dihydrofolate reductase: MT1_0697. Alternatively: Tetrahydrofolate + NADP+ <=> Dihydrofolate + NADPH + H+ (R00939, EC 1.5.1.3). Catalysed by dihydrofolate reductase: MT1_0697.

Pyridoxal phosphate biosynthesis, erythrose-4P => pyridoxal-P (module M00124, complete in this genome)
(1) D-Erythrose 4-phosphate <=> 4-Phospho-D-erythronate. D-Erythrose 4-phosphate + NAD+ + H2O <=> 4-Phospho-D-erythronate + NADH + H+ (R01825, EC 1.2.1.72). Catalysed by D-erythrose 4-phosphate dehydrogenase: MT1_0797.
(2) 4-Phospho-D-erythronate <=> 2-Oxo-3-hydroxy-4-phosphobutanoate. 4-Phospho-D-erythronate + NAD+ <=> 2-Oxo-3-hydroxy-4-phosphobutanoate + NADH + H+ (R04210, EC 1.1.1.290). Catalysed by erythronate-4-phosphate dehydrogenase: MT1_2667.
(3) 2-Oxo-3-hydroxy-4-phosphobutanoate <=> O-Phospho-4-hydroxy-L-threonine. O-Phospho-4-hydroxy-L-threonine + 2-Oxoglutarate <=> 2-Oxo-3-hydroxy-4-phosphobutanoate + L-Glutamate (R05085, EC 2.6.1.52). Catalysed by phosphoserine aminotransferase: MT1_2399, MT1_2697.
(4) O-Phospho-4-hydroxy-L-threonine => 2-Amino-3-oxo-4-phosphonooxybutyrate. O-Phospho-4-hydroxy-L-threonine + NAD+ <=> 2-Amino-3-oxo-4-phosphonooxybutyrate + NADH + H+ (R05681, EC 1.1.1.262). Catalysed by 4-hydroxythreonine-4-phosphate dehydrogenase: MT1_4182.
(5) 2-Amino-3-oxo-4-phosphonooxybutyrate => 3-Amino-2-oxopropyl phosphate. 2-Amino-3-oxo-4-phosphonooxybutyrate <=> 3-Amino-2-oxopropyl phosphate + CO2 (R07406, EC 1.1.1.262). Catalysed by 4-hydroxythreonine-4-phosphate dehydrogenase: MT1_4182.
(6) 3-Amino-2-oxopropyl phosphate => Pyridoxine phosphate. 3-Amino-2-oxopropyl phosphate + 1-Deoxy-D-xylulose 5-phosphate <=> Pyridoxine phosphate + Orthophosphate + 2 H2O (R05838, EC 2.6.99.2). Catalysed by pyridoxine 5-phosphate synthase: MT1_3513.
(7) Pyridoxine phosphate => Pyridoxal phosphate. Pyridoxine phosphate + Oxygen <=> Hydrogen peroxide + Pyridoxal phosphate (R00278, EC 1.4.3.5). Catalysed by pyridoxamine 5'-phosphate oxidase: MT1_3354.

Pyrimidine ribonucleotide biosynthesis, UMP => UDP/UTP,CDP/CTP (module M00052, complete in this genome)
(1) UMP <=> UDP. ATP + UMP <=> ADP + UDP (R00158, EC 2.7.4.22). Catalysed by uridylate kinase: MT1_3341.
